One subsystem of akk_GCF_018847015.1 (Zhangjyfree/fast-mic-manuscript), a genome-scale metabolic model of an organism or community that the file does not name: 3 reactions and 3 genes.

1. malonyl-CoA carboxy-lyase (acetyl-CoA-forming), EC 4.1.1.9
   H+ + Malonyl-CoA -> CO2 + Acetyl-CoA  (cytosol)
   Genes: NZ_CP072018_1_424

2. Methylmalonyl-CoA carboxy-lyase, EC 4.1.1.9
   Methylmalonyl-CoA -> CO2 + Propionyl-CoA  (cytosol)
   Genes: (NZ_CP072018_1_1724 and NZ_CP072018_1_1727) or NZ_CP072018_1_424

3. methylmalonyl-CoA carboxy-lyase, EC 4.1.1.9
   H+ + L-methylmalonyl-CoA -> CO2 + Propionyl-CoA  (cytosol)
   Genes: (NZ_CP072018_1_1724 and NZ_CP072018_1_1727) or NZ_CP072018_1_424

Genes: NZ_CP072018_1_424, NZ_CP072018_1_1724, NZ_CP072018_1_1727

Subsystem: curacin A biosynthesis